One subsystem of AGORA 1.03 Bacillus timonensis 10403023, a genome-scale metabolic model of Bacillus timonensis 10403023: 24 reactions and 19 genes.

1. Carbamoyl-Phosphate Synthase (Glutamine-Hydrolysing), EC 6.3.5.5
   2 ATP + L-glutamine + H2O + Bicarbonate → 2 ADP + Carbamoyl phosphate + L-glutamate(1-) + 2 H+ + phosphate  (cytosol)
   Genes: g.23344.CDS.2719

2. aspartate carbamoyltransferase, EC 2.1.3.2
   L-aspartate(1-) + Carbamoyl phosphate → N-Carbamoyl-L-aspartate + H+ + phosphate  (cytosol)
   Genes: g.23344.CDS.713

3. Dihydroorotase, EC 3.5.2.3
   (S)-dihydroorotate + H2O ⇌ N-Carbamoyl-L-aspartate + H+  (cytosol)
   Genes: g.23344.CDS.462 or (g.23344.CDS.834 or g.23344.CDS.922)

4. CTP Synthase (Glutamine), EC 6.3.4.2
   ATP + L-glutamine + H2O + UTP → ADP + CTP + L-glutamate(1-) + 2 H+ + phosphate  (cytosol)
   Genes: g.23344.CDS.2719 or g.23344.CDS.3602

5. dihydoorotic acid dehydrogenase (quinone8)
   (S)-dihydroorotate + Ubiquinone-8 → Orotate + Ubiquinol-8  (cytosol)
   Genes: g.23344.CDS.640 and g.23344.CDS.605

6. Orotidine-5-phosphate pyrophosphate phosphoribosyltransferase
   Orotate + 5-Phospho-alpha-D-ribose 1-diphosphate → Orotidine 5-phosphate + Diphosphate  (cytosol)
   Genes: g.23344.CDS.483 or g.23344.CDS.3179

7. Orotidine-5-Phosphate Decarboxylase, EC 4.1.1.23
   H+ + Orotidine 5-phosphate → CO2 + UMP  (cytosol)
   Genes: g.23344.CDS.277

8. dihydroorotic acid (menaquinone-8)
   (S)-dihydroorotate + Menaquinone 8 → Menaquinol 8 + Orotate  (cytosol)
   Genes: g.23344.CDS.640 and g.23344.CDS.605

9. thymidine kinase GTPThymidine
   GTP + Thymidine → dTMP + GDP + H+  (cytosol)

10. Uridine Kinase (ATP:Uridine), EC 2.7.1.213, 2.7.1.48
   ATP + Uridine → ADP + H+ + UMP  (cytosol)
   Genes: g.23344.CDS.3682

11. cytidine kinase (dCTP:Cytidine)
   Cytidine + dCTP → CMP + dCDP + H+  (cytosol)
   Genes: g.23344.CDS.3682

12. cytidine kinase (dUTP:Cytidine)
   Cytidine + dUTP → CMP + dUDP + H+  (cytosol)
   Genes: g.23344.CDS.3682

13. cytidine kinase (dATP:Cytidine)
   Cytidine + dATP → CMP + dADP + H+  (cytosol)
   Genes: g.23344.CDS.3682

14. cytidine kinase (dGTP:Cytidine)
   Cytidine + dGTP → CMP + dGDP + H+  (cytosol)
   Genes: g.23344.CDS.3682

15. cytidine kinase (dTTP:Cytidine)
   Cytidine + dTTP → CMP + dTDP + H+  (cytosol)
   Genes: g.23344.CDS.3682

16. uridine kinase (GTP:Uridine), EC 2.7.1.48
   GTP + Uridine → GDP + H+ + UMP  (cytosol)
   Genes: g.23344.CDS.3682

17. Urik3, EC 2.7.1.48
   ITP(3-) + Uridine → H+ + IDP(3-) + UMP  (cytosol)
   Genes: g.23344.CDS.3682

18. uridine kinase (UTP:Uridine)
   Uridine + UTP → H+ + UDP + UMP  (cytosol)
   Genes: g.23344.CDS.3682

19. uridine kinase (dCTP:Uridine)
   dCTP + Uridine → dCDP + H+ + UMP  (cytosol)
   Genes: g.23344.CDS.3682

20. uridine kinase (dUTP:Uridine)
   dUTP + Uridine → dUDP + H+ + UMP  (cytosol)
   Genes: g.23344.CDS.3682

21. uridine kinase (dATP:Uridine)
   dATP + Uridine → dADP + H+ + UMP  (cytosol)
   Genes: g.23344.CDS.3682

22. uridine kinase (dGTP:Uridine)
   dGTP + Uridine → dGDP + H+ + UMP  (cytosol)
   Genes: g.23344.CDS.3682

23. uridine kinase (dTTP:Uridine)
   dTTP + Uridine → dTDP + H+ + UMP  (cytosol)
   Genes: g.23344.CDS.3682

24. yUMP synthetase
   alpha-D-Ribose 5-phosphate + uracil ⇌ H2O + Pseudouridine 5-phosphate  (cytosol)
   Genes: ((g.23344.CDS.3155 or g.23344.CDS.4262) and g.23344.CDS.662) or unknown genes and (g.23344.CDS.164 or g.23344.CDS.1154) and g.23344.CDS.3327 and g.23344.CDS.4281)

Genes: g.23344.CDS.713, g.23344.CDS.2719, g.23344.CDS.3602, g.23344.CDS.640, g.23344.CDS.605, g.23344.CDS.462, g.23344.CDS.834, g.23344.CDS.922, g.23344.CDS.277, g.23344.CDS.483, g.23344.CDS.3179, g.23344.CDS.3682, g.23344.CDS.3155, g.23344.CDS.4262, g.23344.CDS.662, g.23344.CDS.164, g.23344.CDS.1154, g.23344.CDS.3327, g.23344.CDS.4281

Subsystem: Pyrimidine synthesis